Methane metabolism in Gardnerella vaginalis JCP8481A
Subsystem of 1261069.4 (emmamglass/bacterialvaginosis_interactions), a genome-scale metabolic model of Gardnerella vaginalis JCP8481A. It holds 3 reactions and 3 genes.
The model file names no subsystems; reactions are grouped by the subsystem or pathway that their identifiers have in BiGG, VMH, KEGG or MetaCyc, so a group may be only a fragment of its pathway.
Identifiers like gva:HMPREF0424_0114 are KEGG genes, often of other species, which seem to stand in for this genome's matching genes.

1. Fructose-Bisphosphate Aldolase, Putative (rxn31335_c), EC 4.1.2.13
   Glycerone-phosphate + Glyceraldehyde3-phosphate <=> D-fructose-1,6-bisphosphate  (cytosol)
   Genes: gva:HMPREF0424_0114

2. 5,10-methylenetetrahydromethanopterin:glycine hydroxymethyltransferase (rxn15964_c), EC 2.1.2.-, 2.1.2.1
   H4MPT + L-Serine <=> 5,10-Methylenetetrahydromethanopterin + H2O + Glycine  (cytosol)
   Genes: emt:CPZ25_004365

3. carbon-monoxide,water:ferredoxin oxidoreductase (rxn33380_c), EC 1.2.7.4
   CO2 + 3 H+ + Reducedferredoxin <=> CO + H2O + Oxidizedferredoxin  (cytosol)
   Genes: cthm:CFE_0172

Genes: gva:HMPREF0424_0114, emt:CPZ25_004365, cthm:CFE_0172